Pyruvate metabolism in Arcobacter sp. L
Subsystem of Path2Models BMID000000140686, a genome-scale metabolic model of Arcobacter sp. L. It holds 31 reactions and 50 genes.
The model assigns no subsystems; reactions are grouped by the KEGG pathway of their KEGG reaction, so a group may be only a fragment of its pathway. Arrows are two-way because the pipeline did not curate directions.

- CoA + acetoacetyl-CoA(4-) <=> 2 acetyl-CoA(4-) in the intracellular. Acetyl-CoA:acetyl-CoA C-acetyltransferase (EC 2.3.1.16, 2.3.1.9), encoded by ABLL_0117 or ABLL_1921.
- dihydrolipoylprotein + acetyl-CoA(4-) <=> CoA + [Dihydrolipoyllysine-residue acetyltransferase] S-acetyldihydrolipoyllysine in the intracellular. acetyl-CoA:enzyme N6-(dihydrolipoyl)lysine S-acetyltransferase (EC 2.3.1.12), encoded by ABLL_1682 or ABLL_1681 or ABLL_1683 or ABLL_0240 or ABLL_0241 or ABLL_0242 or ABLL_0243.
- H(+) + [Dihydrolipoyllysine-residue acetyltransferase] S-acetyldihydrolipoyllysine + Thiamine diphosphate <=> 2-Hydroxyethyl-ThPP + Enzyme N6-(lipoyl)lysine in the intracellular. R03270 (EC 1.2.4.1), encoded by ABLL_1681 or ABLL_1682 or ABLL_1683 or ABLL_0240 or ABLL_0241 or ABLL_0242 or ABLL_0243.
- H(+) + H(+) + pyruvate + Thiamine diphosphate <=> CO(2) + 2-Hydroxyethyl-ThPP in the intracellular. pyruvate:thiamin diphosphate acetaldehydetransferase (decarboxylating) (EC 1.2.4.1, 2.2.1.6, 4.1.1.1), encoded by ABLL_1681 or ABLL_1497 or ABLL_1498 or ABLL_2772 or ABLL_1682 or ABLL_1683 or ABLL_0240 or ABLL_0241 or ABLL_0242 or ABLL_0243.
- CO(2) + ADP + phosphoenolpyruvate <=> ATP + oxaloacetate in the intracellular. ATP:oxaloacetate carboxy-lyase (transphosphorylating;phosphoenolpyruvate-forming) (EC 4.1.1.49), encoded by ABLL_1555.
- H(+) + NADH(2-) + oxaloacetate <=> NAD(+) + (S)-malate in the intracellular. (S)-malate:NAD+ oxidoreductase (EC 1.1.1.299, 1.1.1.37, 1.1.1.38), encoded by ABLL_1390 or ABLL_2449.
- H2O + fumarate(2-) <=> (S)-malate in the intracellular. (S)-malate hydro-lyase (fumarate-forming) (EC 4.2.1.2), encoded by ABLL_0849 or ABLL_2359.
- CO(2) + pyruvate + NADPH <=> NADP(+) + (S)-malate in the intracellular. (S)-Malate:NADP+ oxidoreductase(oxaloacetate-decarboxylating) (EC 1.1.1.38, 1.1.1.39, 1.1.1.40, 4.1.1.3), encoded by ABLL_1430.
- H(+) + FAD + (S)-malate <=> H(+) + FADH2 + oxaloacetate in the intracellular. (S)-Malate:(acceptor) oxidoreductase (EC 1.1.5.4, 1.1.99.16), encoded by ABLL_0648.
- pyruvate + ATP + bicarbonate <=> H(+) + oxaloacetate + ADP + phosphate in the intracellular. Pyruvate:carbon-dioxide ligase (ADP-forming) (EC 6.4.1.1), encoded by ABLL_0289 or ABLL_1553 or ABLL_0288 or ABLL_0290 or ABLL_1552 or ABLL_1554.
- H(+) + oxaloacetate <=> CO(2) + pyruvate in the intracellular. oxaloacetate carboxy-lyase (pyruvate-forming) (EC 1.1.1.38, 1.1.1.40, 4.1.1.-, 4.1.1.3), encoded by ABLL_0288 or ABLL_0290 or ABLL_1552 or ABLL_1554 or ABLL_0289 or ABLL_1553.
- H(+) + CO(2) + reduced ferredoxin + acetyl-CoA(4-) <=> CoA + oxidized ferredoxin + pyruvate in the intracellular. pyruvate:ferredoxin 2-oxidoreductase (CoA-acetylating) (EC 1.2.7.-, 1.2.7.1), encoded by ABLL_0240 or ABLL_0241 or ABLL_0242 or ABLL_0243 or ABLL_1681 or ABLL_1682 or ABLL_1683.
- pyruvate + ATP <=> H(+) + ADP + phosphoenolpyruvate in the intracellular. ATP:pyruvate 2-O-phosphotransferase (EC 2.7.1.40), encoded by ABLL_0393 or ABLL_0408.
- pyruvate + ribonucleoside triphosphate <=> ribonucleoside diphosphate + phosphoenolpyruvate in the intracellular. NTP:pyruvate O2-phosphotransferase (EC 2.7.1.40), encoded by ABLL_0393.
- H(+) + oxaloacetate + phosphate <=> CO(2) + H2O + phosphoenolpyruvate in the intracellular. phosphate:oxaloacetate carboxy-lyase (adding phosphate;phosphoenolpyruvate-forming) (EC 4.1.1.31), encoded by ABLL_1555.
- NAD(+) + (S)-malate <=> NADH(2-) + CO(2) + pyruvate in the intracellular. (S)-malate:NAD+ oxidoreductase (decarboxylating) (EC 1.1.1.38, 1.1.1.39, 1.1.1.40, 4.1.1.3), encoded by ABLL_1430.
- H(+) + oxaloacetate + GTP <=> CO(2) + GDP(2-) + phosphoenolpyruvate in the intracellular. GTP:oxaloacetate carboxy-lyase (adding GTP;phosphoenolpyruvate-forming) (EC 4.1.1.32), encoded by ABLL_1555.
- H(+) + CO(2) + phosphoenolpyruvate + IDP <=> ITP(3-) + oxaloacetate in the intracellular. ITP:oxaloacetate carboxy-lyase (adding ITP; phosphoenolpyruvate-forming) (EC 4.1.1.32, 4.1.1.49), encoded by ABLL_1555.
- H(+) + oxaloacetate + NADPH <=> NADP(+) + (S)-malate in the intracellular. (S)-malate:NADP+ oxidoreductase (EC 1.1.1.299, 1.1.1.82), encoded by ABLL_1390 or ABLL_2449.
- H2O + acetyl-CoA(4-) + glyoxylate <=> H(+) + CoA + (S)-malate in the intracellular. acetyl-CoA:glyoxylate C-acetyltransferase (thioester-hydrolysing, carboxymethyl-forming) (EC 2.3.3.9, 4.1.3.2), encoded by ABLL_1047.
- H2O + pyruvate + ATP <=> 2 H(+) + AMP + phosphoenolpyruvate + phosphate in the intracellular. ATP:pyruvate,water phosphotransferase (EC 2.7.9.2), encoded by ABLL_0393.
- H(+) + NADH(2-) + Enzyme N6-(lipoyl)lysine <=> dihydrolipoylprotein + NAD(+) in the intracellular. enzyme N6-(dihydrolipoyl)lysine:NAD+ oxidoreductase (EC 1.8.1.4), encoded by ABLL_1683 or ABLL_1089 or ABLL_1090 or ABLL_1091 or ABLL_1092 or ABLL_1681 or ABLL_1682 or ABLL_0240 or ABLL_0241 or ABLL_0242 or ABLL_0243.
- H(+) + NADH(2-) + acetyl-CoA(4-) <=> CoA + acetaldehyde + NAD(+) in the intracellular. acetaldehyde:NAD+ oxidoreductase (CoA-acetylating) (EC 1.2.1.10), encoded by ABLL_2443.
- CoA + pyruvate <=> acetyl-CoA(4-) + formate in the intracellular. Acetyl-CoA:formate C-acetyltransferase (EC 1.97.1.4, 2.3.1.54), encoded by ABLL_0240 or ABLL_0241 or ABLL_0242 or ABLL_0243 or ABLL_1681 or ABLL_1682 or ABLL_1683.
- H2O + acetyl-CoA(4-) + 3-methyl-2-oxobutanoate <=> H(+) + CoA + (2S)-2-isopropylmalate(2-) in the intracellular. acetyl-CoA:3-methyl-2-oxobutanoate C-acetyltransferase (thioester-hydrolysing, carboxymethyl-forming) (EC 2.3.3.13, 4.1.3.12), encoded by ABLL_0601 or ABLL_2051.
- H2O + 2-oxoglutarate + acetyl-CoA(4-) <=> H(+) + (2R)-homocitrate + CoA in the intracellular. acetyl-CoA:2-oxoglutarate C-acetyltransferase (thioester-hydrolysing, carboxymethyl forming) (EC 2.3.3.14, 4.1.3.21), encoded by ABLL_0069.
- CoA + acetyl phosphate(2-) <=> acetyl-CoA(4-) + phosphate in the intracellular. acetyl-CoA:phosphate acetyltransferase (EC 2.3.1.8), encoded by ABLL_0632.
- H(+) + malonyl-CoA(5-) + ADP + phosphate <=> acetyl-CoA(4-) + ATP + bicarbonate in the intracellular. Acetyl-CoA:carbon-dioxide ligase (ADP-forming) (EC 6.4.1.2), encoded by ABLL_0127 or ABLL_0128 or ABLL_0592 or ABLL_2539.
- acetyl phosphate(2-) + ADP <=> acetate + ATP in the intracellular. ATP:acetate phosphotransferase (EC 2.7.2.1, 2.7.2.15), encoded by ABLL_0631 or ABLL_0633 or ABLL_0634.
- acetyl phosphate(2-) + phosphate <=> diphosphate(3-) + acetate in the intracellular. diphosphate:acetate phosphotransferase (EC 2.7.2.12), encoded by ABLL_0631 or ABLL_0633 or ABLL_0634.
- succinate(2-) + Ubiquinone <=> Ubiquinol + fumarate(2-) in the intracellular. Succinate:ubiquinone oxidoreductase (EC 1.3.5.1), encoded by ABLL_0014 or ABLL_0136 or ABLL_0137 or ABLL_0442 or ABLL_0443 or ABLL_0444.